One subsystem of 158787.0 (lanl/friendlyNets), a genome-scale metabolic model of Bifidobacterium scardovii: 3 reactions and 5 genes.
The model file names no subsystems; reactions are grouped by the subsystem or pathway that their identifiers have in BiGG, VMH, KEGG or MetaCyc, so a group may be only a fragment of its pathway.

- NAD + Glycerol ⇌ Glycerone + NADH + H+ in the cytosol. glycerol:NAD+ 2-oxidoreductase (EC 1.1.1.6), encoded by KFI95058.1 or KFI93699.1.
- NAD + Glycerol ⇌ NADH + H+ + D-Glyceraldehyde in the cytosol. Glycerol:NAD+ oxidoreductase (EC 1.1.1.-, 1.1.1.1, 1.1.1.21), encoded by KFI94415.1 or KFI95839.1.
- H2O + NAD + D-Glyceraldehyde → NADH + 2 H+ + Glycerate in the cytosol. D-Glyceraldehyde:NAD+ oxidoreductase (EC 1.2.1.3), encoded by KFI91423.1.

Subsystem: Glycerolipid metabolism